Limonene and pinene degradation in Streptococcus sp. 1643
Subsystem of 2576376.3 (emmamglass/Bacterial_Pathogens_GENRE_Database), a genome-scale metabolic model of Streptococcus sp. 1643. It holds 4 reactions and 1 gene.
The model file names no subsystems; reactions are grouped by the subsystem or pathway that their identifiers have in BiGG, VMH, KEGG or MetaCyc, so a group may be only a fragment of its pathway.
Identifiers like rha:RHA1_ro09085 are KEGG genes, often of other species, which seem to stand in for this genome's matching genes.

1. limonene,NADPH:oxygen oxidoreductase, EC 1.14.13.107
   (+)-Limonene + NADPH + O2 + H+ => Limonene oxide + H2O + NADP  (cytosol)
   Genes: rha:RHA1_ro09085

2. (S)-limonene,NADH:oxygen oxidoreductase, EC 1.14.13.107
   Limonene + NADH + O2 + H+ => (4S)-Limonene-1,2-epoxide + H2O + NAD  (cytosol)
   Genes: rha:RHA1_ro09085

3. Limonene 1,2-Monooxygenase, EC 1.14.13.107
   NADH + O2 + H+ + (+)-Limonene => H2O + NAD + Limonene oxide  (cytosol)
   Genes: rha:RHA1_ro09085

4. (S)-limonene,NADPH:oxygen oxidoreductase, EC 1.14.13.107
   NADPH + O2 + H+ + Limonene => H2O + NADP + (4S)-Limonene-1,2-epoxide  (cytosol)
   Genes: rha:RHA1_ro09085